Pathway: Valine, leucine and isoleucine biosynthesis - Francisella sp. LA112445
KEGG pathway frl00290
Organism: Francisella sp. LA112445 (Prokaryotes > Bacteria > other Gammaproteobacteria > Francisella)
Derived from the reference map by orthology, which does not show that the pathway is active here.
Class: Metabolism > Amino acid metabolism

[Valine/isoleucine biosynthesis, pyruvate => valine / 2-oxobutanoate => isoleucine (module M00019, complete in this genome)]
(1) Pyruvate => (S)-2-Acetolactate. (S)-2-Acetolactate + CO2 <=> 2 Pyruvate (R00226, EC 2.2.1.6). Catalysed by acetolactate synthase I/II/III large subunit: ilvB (FIP56_04375), alsS (FIP56_06870); acetolactate synthase I/III small subunit: FIP56_04380.
(2) (S)-2-Acetolactate <=> 3-Hydroxy-3-methyl-2-oxobutanoic acid (R05071, EC 1.1.1.86). Catalysed by ketol-acid reductoisomerase: FIP56_08395.
(3) 3-Hydroxy-3-methyl-2-oxobutanoic acid <=> (R)-2,3-Dihydroxy-3-methylbutanoate. (R)-2,3-Dihydroxy-3-methylbutanoate + NADP+ <=> 3-Hydroxy-3-methyl-2-oxobutanoic acid + NADPH + H+ (R04440, EC 1.1.1.86). Catalysed by ketol-acid reductoisomerase: FIP56_08395.
- Alternative to steps 2-3: (S)-2-Acetolactate => (R)-2,3-Dihydroxy-3-methylbutanoate. (R)-2,3-Dihydroxy-3-methylbutanoate + NADP+ <=> (S)-2-Acetolactate + NADPH + H+ (R04439, EC 1.1.1.86). Catalysed by ketol-acid reductoisomerase: FIP56_08395.
(4) (R)-2,3-Dihydroxy-3-methylbutanoate => 3-Methyl-2-oxobutanoic acid. (R)-2,3-Dihydroxy-3-methylbutanoate <=> 3-Methyl-2-oxobutanoic acid + H2O (R04441, EC 4.2.1.9). Catalysed by dihydroxy-acid dehydratase: ilvD (FIP56_04370).
(5) 3-Methyl-2-oxobutanoic acid => L-Valine. L-Valine + 2-Oxoglutarate <=> 3-Methyl-2-oxobutanoic acid + L-Glutamate (R01214, EC 2.6.1.42). Catalysed by branched-chain amino acid aminotransferase: FIP56_00220.
(6) New starting compound: 2-Oxobutanoate => (S)-2-Aceto-2-hydroxybutanoate. Pyruvate + 2-Oxobutanoate <=> (S)-2-Aceto-2-hydroxybutanoate + CO2 (R08648, EC 2.2.1.6). Catalysed by acetolactate synthase I/II/III large subunit: ilvB, alsS; acetolactate synthase I/III small subunit: FIP56_04380.
(7) (S)-2-Aceto-2-hydroxybutanoate <=> (R)-3-Hydroxy-3-methyl-2-oxopentanoate (R05069, EC 1.1.1.86). Catalysed by ketol-acid reductoisomerase: FIP56_08395.
(8) (R)-3-Hydroxy-3-methyl-2-oxopentanoate <=> (R)-2,3-Dihydroxy-3-methylpentanoate. (R)-2,3-Dihydroxy-3-methylpentanoate + NADP+ <=> (R)-3-Hydroxy-3-methyl-2-oxopentanoate + NADPH + H+ (R05068, EC 1.1.1.86). Catalysed by ketol-acid reductoisomerase: FIP56_08395.
(9) (R)-2,3-Dihydroxy-3-methylpentanoate => (S)-3-Methyl-2-oxopentanoic acid. (R)-2,3-Dihydroxy-3-methylpentanoate <=> (S)-3-Methyl-2-oxopentanoic acid + H2O (R05070, EC 4.2.1.9). Catalysed by dihydroxy-acid dehydratase: ilvD.
(10) (S)-3-Methyl-2-oxopentanoic acid => L-Isoleucine. L-Isoleucine + 2-Oxoglutarate <=> (S)-3-Methyl-2-oxopentanoic acid + L-Glutamate (R02199, EC 2.6.1.42). Catalysed by branched-chain amino acid aminotransferase: FIP56_00220.

[Leucine biosynthesis, 2-oxoisovalerate => 2-oxoisocaproate (module M00432, complete in this genome)]
(1) 3-Methyl-2-oxobutanoic acid + Acetyl-CoA => alpha-Isopropylmalate. alpha-Isopropylmalate + CoA <=> Acetyl-CoA + 3-Methyl-2-oxobutanoic acid + H2O (R01213, EC 2.3.3.13). Catalysed by 2-isopropylmalate synthase: FIP56_00215.
(2) alpha-Isopropylmalate <=> (2R,3S)-3-Isopropylmalate. alpha-Isopropylmalate <=> 2-Isopropylmaleate + H2O (R03968, EC 4.2.1.33). Catalysed by 3-isopropylmalate/(R)-2-methylmalate dehydratase large subunit: leuC (FIP56_00210); 3-isopropylmalate/(R)-2-methylmalate dehydratase small subunit: leuD (FIP56_00205). Then: (2R,3S)-3-Isopropylmalate <=> 2-Isopropylmaleate + H2O (R04001, EC 4.2.1.33). Catalysed by 3-isopropylmalate/(R)-2-methylmalate dehydratase large subunit: leuC; 3-isopropylmalate/(R)-2-methylmalate dehydratase small subunit: leuD.
(3) (2R,3S)-3-Isopropylmalate => 4-Methyl-2-oxopentanoate. (2R,3S)-3-Isopropylmalate + NAD+ <=> (2S)-2-Isopropyl-3-oxosuccinate + NADH + H+ (R04426, EC 1.1.1.85). Catalysed by 3-isopropylmalate dehydrogenase: leuB (FIP56_00200). Then: 4-Methyl-2-oxopentanoate + CO2 <=> (2S)-2-Isopropyl-3-oxosuccinate (R01652). Non-enzymatic.

[Isoleucine biosynthesis, pyruvate => 2-oxobutanoate (module M00535, partly present)]
(1) Pyruvate => (R)-2-Methylmalate. Reaction R07399. No gene is listed for this step.
(2) (R)-2-Methylmalate => 2-Methylmaleate. (R)-2-Methylmalate <=> 2-Methylmaleate + H2O (R03896, EC 4.2.1.35). Catalysed by 3-isopropylmalate/(R)-2-methylmalate dehydratase large subunit: leuC; 3-isopropylmalate/(R)-2-methylmalate dehydratase small subunit: leuD.
(3) 2-Methylmaleate => D-erythro-3-Methylmalate. 2-Methylmaleate + H2O <=> D-erythro-3-Methylmalate (R03898, EC 4.2.1.35). Catalysed by 3-isopropylmalate/(R)-2-methylmalate dehydratase large subunit: leuC; 3-isopropylmalate/(R)-2-methylmalate dehydratase small subunit: leuD.
(4) D-erythro-3-Methylmalate => 2-Oxobutanoate. 2-Oxobutanoate + CO2 + NADH + H+ <=> D-erythro-3-Methylmalate + NAD+ (R00994, EC 1.1.1.85). Catalysed by 3-isopropylmalate dehydrogenase: leuB.

[Further reactions]
- L-Leucine <=> 4-Methyl-2-oxopentanoate. L-Leucine + 2-Oxoglutarate <=> 4-Methyl-2-oxopentanoate + L-Glutamate (R01090, EC 2.6.1.42). Catalysed by branched-chain amino acid aminotransferase: FIP56_00220.

[Modules complete in this genome]
- Valine/isoleucine biosynthesis, pyruvate => valine / 2-oxobutanoate => isoleucine (M00019)
- Leucine biosynthesis, 2-oxoisovalerate => 2-oxoisocaproate (M00432)
